MetaCyc:Inorganic Nitrogen Assimilation in an organism or community that the file does not name
Subsystem of Model Exported from COBRA Toolbox (emilpaulitz/PCM), a genome-scale metabolic model of an organism or community that the file does not name. It holds 5 reactions and 4 genes.

1. Gln synthetase, EC 6.3.1.2
   Adenosine 5-triphosphate + Glutamate + Ammonia + 1.55063 prot_G01295 -> Adenosine 5-diphosphate + Orthophosphate + Glutamine + H+, proton  (chloroplast)
   Genes: ATTaz_0_5G35770

2. L-glutamate:ferredoxin oxidoreductase (transaminating), EC 1.4.7.1
   alpha-Ketoglutarate, 2-Oxoglutarate + Glutamine + 2 H+, proton + 2 Reduced ferredoxin + 0.30047 prot_G00620 -> 2 Glutamate + 2 Oxidized ferredoxin  (chloroplast)
   Genes: ATTaz_0_2G40130

3. L-glutamate:ferredoxin oxidoreductase (transaminating), EC 1.4.7.1
   alpha-Ketoglutarate, 2-Oxoglutarate + Glutamine + 2 H+, proton + 2 Reduced ferredoxin + 0.298901 prot_G01238 -> 2 Glutamate + 2 Oxidized ferredoxin  (chloroplast)
   Genes: ATTaz_0_5G13060

4. L-glutamate:ferredoxin oxidoreductase (transaminating), EC 1.4.7.1
   alpha-Ketoglutarate, 2-Oxoglutarate + Glutamine + 2 H+, proton + 2 Reduced ferredoxin + 0.409521 prot_G01307 -> 2 Glutamate + 2 Oxidized ferredoxin  (chloroplast)
   Genes: ATTaz_0_5G52130

5. L-glutamate:NAD+ oxidoreductase (transaminating), EC 1.4.1.14
   NADH + alpha-Ketoglutarate, 2-Oxoglutarate + Glutamine + H+, proton + 0.801492 prot_G01307 -> 2 Glutamate + NAD+  (chloroplast)
   Genes: ATTaz_0_5G52130

Genes: ATTaz_0_5G35770, ATTaz_0_2G40130, ATTaz_0_5G13060, ATTaz_0_5G52130